Galactose metabolism in Campylobacter jejuni subsp jejuni 2008 1025
Subsystem of AGORA2 Campylobacter jejuni subsp jejuni 2008 1025, a genome-scale metabolic model of Campylobacter jejuni subsp jejuni 2008 1025, version 2.01. It holds 3 reactions and 9 genes.

reaction | equation | compartment | EC | gene rule | PMID
DDPGALA: 2-dehydro-3-deoxy-6-phosphogalactonate aldolase | 2-Dehydro-3-deoxy-D-galactonate 6-phosphate <=> Glyceraldehyde 3-phosphate + Pyruvate | cytosol | 4.1.2.21 | WP_002854273.1 or WP_002891267.1 or CJE145_RS07980 or WP_002779270.1 | -
GALU: UTP-Glucose-1-Phosphate Uridylyltransferase | D-Glucose 1-phosphate + H+ + UTP <=> Diphosphate + UDPglucose | cytosol | 2.7.7.9 | WP_002851421.1 or CJE145_RS05450 | -
UDPG4E: UDPglucose 4-Epimerase | UDPglucose <=> UDP-D-galactose(2-) | cytosol | 5.1.3.2 | CJE145_RS00745 or CJE145_RS03100 or WP_002853529.1 | -

Genes: WP_002854273.1, WP_002891267.1, CJE145_RS07980, WP_002779270.1, WP_002851421.1, CJE145_RS05450, CJE145_RS00745, CJE145_RS03100, WP_002853529.1